Glycine, serine and threonine metabolism in an organism or community that the file does not name
Subsystem of CS_bin_19_pep (JianfengLiu1/Biohydrogen_GEMs_iMeta), a genome-scale metabolic model of an organism or community that the file does not name. It holds 3 reactions and 3 genes.
The model file names no subsystems; reactions are grouped by the subsystem or pathway that their identifiers have in BiGG, VMH, KEGG or MetaCyc, so a group may be only a fragment of its pathway.

1. Glycine-cleavage complex, EC 1.4.4.2
   Glycine + H+ + Lipoylprotein S2X => S Aminomethyldihydrolipoylprotein CH6NS2X + CO2  (cytosol)
   Genes: CS_bin_19_GM001174 or CS_bin_19_GM001362

2. SERDA
   L-Serine => 2-aminoprop-2-enoate + H2O + H+  (cytosol)
   Genes: CS_bin_19_GM001150

3. APDH
   2-aminoprop-2-enoate + H2O + H+ => Ammonium + Pyruvate  (cytosol)